Valine, leucine, and isoleucine metabolism in Campylobacter jejuni subsp jejuni 140 16
Subsystem of AGORA2 Campylobacter jejuni subsp jejuni 140 16, a genome-scale metabolic model of Campylobacter jejuni subsp jejuni 140 16, version 2.01. It holds 23 reactions and 15 genes.

1. dihydroxy-acid dehydratase (2,3-dihydroxy-3-methylbutanoate) (DHAD1), EC 4.2.1.9
   (R)-2,3-Dihydroxy-3-methylbutanoate -> 3-methyl-2-oxobutanoate + H2O  (cytosol)
   Genes: 889215.3.650.peg

2. 3-methyl-2-oxobutanoate synthase (3MOBS), EC 2.3.3.13, 4.1.3.12
   3-Carboxy-3-hydroxy-4-methylpentanoate + CoA + H+ <-> 3-methyl-2-oxobutanoate + Acetyl-CoA + H2O  (cytosol)
   Genes: 889215.3.669.peg

3. Valine Transaminase (VALTA), EC 2.6.1.42, 2.6.1.6
   2-Oxoglutarate + L-valine <-> 3-methyl-2-oxobutanoate + L-glutamate  (cytosol)
   Genes: 889215.3.1517_18.peg

4. Isoleucine Transaminase (ILETA), EC 2.6.1.42
   2-Oxoglutarate + L-isoleucine <-> 3-methyl-2-oxopentanoate + L-glutamate  (cytosol)
   Genes: 889215.3.1517_18.peg

5. 2-oxoisovalerate dehydrogenase (acylating; 3-methyl-2-oxopentanoate) (OIVD3), EC 1.2.1.25
   3-methyl-2-oxopentanoate + CoA + NAD+ -> 2-methylbutanoyl-CoA(4-) + CO2 + NADH  (cytosol)

6. Leucine Transaminase (LEUTA), EC 2.6.1.42, 2.6.1.6, 2.6.1.67
   2-Oxoglutarate + L-leucine <-> 4-methyl-2-oxopentanoate + L-glutamate  (cytosol)
   Genes: 889215.3.1517_18.peg

7. 2-oxoisovalerate dehydrogenase (acylating; 4-methyl-2-oxopentaoate) (OIVD1r), EC 1.2.1.25
   4-methyl-2-oxopentanoate + CoA + NAD+ <-> CO2 + Isovaleryl-CoA + NADH  (cytosol)

8. (2R,3S)-3-methylmalate:NAD+ oxidoreductase (IPMD2)
   D-erythro-3-Methylmalate + NAD+ -> 2-Oxobutanoate + CO2 + NADH  (cytosol)
   Genes: 889215.3.670.peg

9. (S)-2-Aceto-2-hydroxybutanoate pyruvate-lyase (carboxylating) (ACHBPL), EC 2.2.1.6
   2-Oxobutanoate + Hydroxy ethyl Thiamin diphosphate <-> (S)-2-Aceto-2-hydroxybutanoate + Thiamine diphosphate  (cytosol)
   Genes: 889215.3.1450_6.peg or 889215.3.1451_7.peg

10. (S)-2-Aceto-2-hydroxybutanoate isomerase (2AHBUTI), EC 1.1.1.86, 5.4.99.3
   (S)-2-Aceto-2-hydroxybutanoate <-> (R)-3-Hydroxy-3-methyl-2-oxopentanoate  (cytosol)
   Genes: (CJE4_RS06640 or WP_002852218.1) or (WP_002852218.1 or CJE4_RS06640)

11. (R)-2,3-Dihydroxy-3-methylpentanoate:NADP+ oxidoreductase (23DHMPO), EC 1.1.1.86
   (R)-2,3-Dihydroxy-3-methylpentanoate + NADP+ <-> (R)-3-Hydroxy-3-methyl-2-oxopentanoate + H+ + NADPH  (cytosol)
   Genes: (CJE4_RS06640 or WP_002852218.1) or (WP_002852218.1 or CJE4_RS06640)

12. ketol-acid reductoisomerase (2-Acetolactate) (KARA2), EC 1.1.1.86
   (S)-2-Aceto-2-hydroxybutanoate + H+ + NADPH <-> (R)-2,3-Dihydroxy-3-methylpentanoate + NADP+  (cytosol)
   Genes: 889215.3.434.peg

13. Dihydroxy-acid dehydratase (2,3-dihydroxy-3-methylpentanoate) (DHAD2), EC 4.2.1.9
   (R)-2,3-Dihydroxy-3-methylpentanoate -> 3-methyl-2-oxopentanoate + H2O  (cytosol)
   Genes: 889215.3.650.peg

14. pyruvatethiamin diphosphate acetaldehydetransferase (ACLS_a), EC 2.2.1.6
   H+ + Pyruvate + Thiamine diphosphate -> CO2 + Hydroxy ethyl Thiamin diphosphate  (cytosol)
   Genes: ((CJE4_RS01670 or WP_002852211.1) and CJE4_RS01675) or WP_002852093.1

15. 2-Acetolactate pyruvate-lyase (carboxylating) (ACLS_b), EC 2.2.1.6
   (S)-2-Acetolactate + Thiamine diphosphate <-> Hydroxy ethyl Thiamin diphosphate + Pyruvate  (cytosol)
   Genes: 889215.3.1450_6.peg or 889215.3.1451_7.peg

16. acetolactate synthase (ACLS), EC 2.2.1.6
   H+ + 2 Pyruvate -> (S)-2-Acetolactate + CO2  (cytosol)
   Genes: WP_002852093.1

17. (S)-2-Acetolactate isomerase (ALACI), EC 5.4.99.3, 1.1.1.86
   (S)-2-Acetolactate <-> 2-Oxo-3-hydroxyisovalerate  (cytosol)
   Genes: 889215.3.434.peg

18. ketol-acid reductoisomerase (2,3-dihydroxy-3-methylbutanoate) (KARA3), EC 1.1.1.86
   (R)-2,3-Dihydroxy-3-methylbutanoate + NADP+ <-> 2-Oxo-3-hydroxyisovalerate + H+ + NADPH  (cytosol)
   Genes: 889215.3.434.peg

19. ketol-acid reductoisomerase (2,3-dihydroxy-3-methylbutanoate) (KARA1), EC 1.1.1.86
   (R)-2,3-Dihydroxy-3-methylbutanoate + NADP+ <-> (S)-2-Acetolactate + H+ + NADPH  (cytosol)
   Genes: 889215.3.434.peg

20. 3-isopropylmalate dehydrogenase (EC 1.1.1.85) (IPMDr)
   3-Carboxy-2-hydroxy-4-methylpentanoate + NAD+ <-> 3-Carboxy-4-methyl-2-oxopentanoate + H+ + NADH  (cytosol)
   Genes: 889215.3.670.peg

21. 2-Oxo-4-methyl-3-carboxypentanoate decarboxylation (OMCDC), EC 1.1.1.85
   3-Carboxy-4-methyl-2-oxopentanoate + H+ -> 4-methyl-2-oxopentanoate + CO2  (cytosol)

22. 3-isopropylmalate dehydratase (IPPMIa), EC 4.2.1.33
   3-Carboxy-2-hydroxy-4-methylpentanoate <-> 2-Isopropylmaleate + H2O  (cytosol)
   Genes: 889215.3.671_15.peg or 889215.3.672_16.peg

23. 2-isopropylmalate hydratase (IPPMIb), EC 4.2.1.33
   2-Isopropylmaleate + H2O <-> 3-Carboxy-3-hydroxy-4-methylpentanoate  (cytosol)
   Genes: 889215.3.671_15.peg or 889215.3.672_16.peg

Genes: CJE4_RS06640, WP_002852218.1, 889215.3.669.peg, 889215.3.1450_6.peg, 889215.3.1451_7.peg, WP_002852093.1, CJE4_RS01670, WP_002852211.1, CJE4_RS01675, 889215.3.434.peg, 889215.3.650.peg, 889215.3.1517_18.peg, 889215.3.670.peg, 889215.3.671_15.peg, 889215.3.672_16.peg